filtered-Reactions.tbl (DriesClose/Validation-PaRMMoSaHN): cyanide degradation
Organism: an organism or community that the file does not name
3 reactions and 2 genes.

- HCN + Cysteine <-> H+ + H2S + L-3-Cyanoalanine in the cytosol. Cysteine hydrogen-sulfide-lyase (adding HCN) (EC 4.4.1.9), encoded by KDHFCO_02640 or KDHFCO_09210.
- L-Cysteine + HCN -> H+ + H2S + L-3-Cyanoalanine in the cytosol. L-cysteine hydrogen-sulfide-lyase (adding HCN) (EC 4.4.1.9), encoded by KDHFCO_02640 or KDHFCO_09210.
- HCN + D-Cysteine -> H+ + H2S + L-3-Cyanoalanine in the cytosol. Cysteine hydrogen-sulfide-lyase (adding HCN) (EC 4.4.1.9), encoded by KDHFCO_02640 or KDHFCO_09210.